Human_Database_251022 (norle/THG_The-Human-GEM-protocol): Vitamin B6 metabolism
Organism: an organism or community that the file does not name
8 reactions and 6 genes.

1. R01909_cytosol, EC 2.7.1.35
   ATP + Pyridoxine + C00080 => ADP + Pyridoxine phosphate  (cytosol)
   Genes: PDXK

2. R05085_cytosol, EC 2.6.1.52
   O-Phospho-4-hydroxy-L-threonine + 2-Oxoglutarate + C00080 => 2-Oxo-3-hydroxy-4-phosphobutanoate + L-Glutamate + H2O  (cytosol)
   Genes: PSAT1

3. R02494_cytosol, EC 3.1.3.74
   Pyridoxamine + Orthophosphate => Pyridoxamine phosphate + H2O  (cytosol)
   Genes: PDXP or ALPI or PHOSPHO2

4. R01911_cytosol, EC 3.1.3.74
   Pyridoxine + Orthophosphate => Pyridoxine phosphate + H2O  (cytosol)
   Genes: PDXP or ALPI or PHOSPHO2

5. R02493_cytosol, EC 2.7.1.35
   ATP + Pyridoxamine + C00080 => ADP + Pyridoxamine phosphate  (cytosol)
   Genes: PDXK

6. R00174_cytosol, EC 2.7.1.35
   ATP + Pyridoxal + C00080 => ADP + Pyridoxal phosphate  (cytosol)
   Genes: PDXK

7. R00173_cytosol, EC 3.1.3.74
   Pyridoxal phosphate + H2O => Pyridoxal + Orthophosphate  (cytosol)
   Genes: PDXP or ALPI or PHOSPHO2

8. R01709_cytosol, EC 1.2.3.1
   Pyridoxal + Oxygen + H2O => 4-Pyridoxate + Hydrogen peroxide  (cytosol)
   Genes: AOX1

Genes: PDXK, PSAT1, PDXP, ALPI, PHOSPHO2, AOX1